Pathway: Metabolic pathways - Candidatus Dehalogenimonas loeffleri (part 2 of 2)
KEGG pathway dlf01100
Organism: Candidatus Dehalogenimonas loeffleri (Prokaryotes > Bacteria > Chloroflexota > Dehalogenimonas)
Derived from the reference map by orthology, which does not show that the pathway is active here.
Only part of this genome's gene assignments is listed here.

[Further reactions]
- Dodecanoyl-[acyl-carrier protein] + Malonyl-[acyl-carrier protein] <=> 3-Oxotetradecanoyl-[acp]. Dodecanoyl-[acyl-carrier protein] + Malonyl-[acyl-carrier protein] <=> 3-Oxotetradecanoyl-[acp] + CO2 + Acyl-carrier protein (R04726, EC 2.3.1.179). Catalysed by 3-oxoacyl-[acyl-carrier-protein] synthase II: fabF.
- Tetradecanoyl-[acp] + Malonyl-[acyl-carrier protein] <=> 3-Oxohexadecanoyl-[acp]. Tetradecanoyl-[acp] + Malonyl-[acyl-carrier protein] <=> 3-Oxohexadecanoyl-[acp] + CO2 + Acyl-carrier protein (R04968, EC 2.3.1.179). Catalysed by 3-oxoacyl-[acyl-carrier-protein] synthase II: fabF.
- Malonyl-CoA + Acyl-carrier protein <=> Malonyl-[acyl-carrier protein]. Malonyl-CoA + Acyl-carrier protein <=> CoA + Malonyl-[acyl-carrier protein] (R01626, EC 2.3.1.39). Catalysed by [acyl-carrier-protein] S-malonyltransferase: fabD (V8247_06130).
- Acetyl-CoA <=> Pyruvate. 2 Reduced ferredoxin + Acetyl-CoA + CO2 + 2 H+ <=> 2 Oxidized ferredoxin + Pyruvate + CoA (R01196, EC 1.2.7.1, 1.2.7.11). Catalysed by pyruvate ferredoxin oxidoreductase beta subunit: porB (V8247_08875); 2-oxoglutarate/2-oxoacid ferredoxin oxidoreductase subunit alpha: V8247_06240.
- Oxaloacetate <=> (S)-Malate. (S)-Malate + NAD+ <=> Oxaloacetate + NADH + H+ (R00342, EC 1.1.1.37). Catalysed by malate dehydrogenase: mdh (V8247_06395).
- Succinyl-CoA <=> 2-Oxoglutarate. 2 Reduced ferredoxin + Succinyl-CoA + CO2 + 2 H+ <=> 2 Oxidized ferredoxin + 2-Oxoglutarate + CoA (R01197, EC 1.2.7.11, 1.2.7.3). Catalysed by 2-oxoglutarate/2-oxoacid ferredoxin oxidoreductase subunit alpha: V8247_06240.
- 2-Oxoglutarate <=> L-Glutamate. L-Glutamate + NADP+ + H2O <=> 2-Oxoglutarate + Ammonia + NADPH + H+ (R00248, EC 1.4.1.13). Catalysed by glutamate synthase (NADPH) small chain: gltA (V8247_02105).
- D-Fructose 1,6-bisphosphate <=> D-Fructose 6-phosphate. D-Fructose 1,6-bisphosphate + H2O <=> D-Fructose 6-phosphate + Orthophosphate (R00762, EC 3.1.3.11). Catalysed by fructose 1,6-bisphosphate aldolase/phosphatase: fbp.
- 6-(Hydroxymethyl)-7,8-dihydropterin <=> 6-Hydroxymethyl-7,8-dihydropterin diphosphate. ATP + 6-(Hydroxymethyl)-7,8-dihydropterin <=> AMP + 6-Hydroxymethyl-7,8-dihydropterin diphosphate (R03503, EC 2.7.6.3). Catalysed by 2-amino-4-hydroxy-6-hydroxymethyldihydropteridine diphosphokinase: folK (V8247_04585).
- 6-(Hydroxymethyl)-7,8-dihydropterin <=> Dihydropteroate. 6-(Hydroxymethyl)-7,8-dihydropterin + 4-Aminobenzoate <=> Dihydropteroate + H2O (R03066, EC 2.5.1.15). Catalysed by dihydropteroate synthase: folP (V8247_04580).
- 6-Hydroxymethyl-7,8-dihydropterin diphosphate <=> Dihydropteroate. 6-Hydroxymethyl-7,8-dihydropterin diphosphate + 4-Aminobenzoate <=> Diphosphate + Dihydropteroate (R03067, EC 2.5.1.15). Catalysed by dihydropteroate synthase: folP.
- Dihydropteroate <=> Dihydrofolate. ATP + Dihydropteroate + L-Glutamate <=> ADP + Orthophosphate + Dihydrofolate (R02237, EC 6.3.2.12, 6.3.2.17). Catalysed by dihydrofolate synthase / folylpolyglutamate synthase: V8247_04530.
- L-Methionine <=> S-Adenosyl-L-methionine. Orthophosphate + Diphosphate + S-Adenosyl-L-methionine <=> ATP + L-Methionine + H2O (R00177, EC 2.5.1.6). Catalysed by S-adenosylmethionine synthetase: metK (V8247_01450).
- 5'-Methylthioadenosine <=> S-Methyl-5-thio-D-ribose 1-phosphate. 5'-Methylthioadenosine + Orthophosphate <=> Adenine + S-Methyl-5-thio-D-ribose 1-phosphate (R01402, EC 2.4.2.28). Catalysed by 5'-methylthioadenosine phosphorylase: mtnP (V8247_01425).
- S-Methyl-5-thio-D-ribose 1-phosphate <=> S-Methyl-5-thio-D-ribulose 1-phosphate (R04420, EC 5.3.1.23). Catalysed by methylthioribose-1-phosphate isomerase: mtnA (V8247_01420).
- Uroporphyrinogen III <=> Precorrin 2. 2 S-Adenosyl-L-methionine + Uroporphyrinogen III <=> 2 S-Adenosyl-L-homocysteine + Precorrin 2 (R03194, EC 2.1.1.107). Catalysed by uroporphyrinogen III methyltransferase / synthase: cobA.
- Cobalt-sirohydrochlorin <=> Cobalt-factor III. Cobalt-sirohydrochlorin + S-Adenosyl-L-methionine <=> Cobalt-factor III + S-Adenosyl-L-homocysteine (R05808, EC 2.1.1.151). Catalysed by precorrin-2/cobalt-factor-2 C20-methyltransferase: cobI (V8247_01980).
- Cobalt-factor III <=> Cobalt-precorrin 4. S-Adenosyl-L-methionine + Cobalt-factor III + Reduced acceptor <=> S-Adenosyl-L-homocysteine + Cobalt-precorrin 4 + Acceptor (R11580, EC 2.1.1.272). Catalysed by cobalt-precorrin 5A hydrolase / cobalt-factor III methyltransferase / precorrin-3B C17-methyltransferase: cobJ (V8247_01990).
- Cobalt-precorrin 4 <=> Cobalt-precorrin 5A. Cobalt-precorrin 4 + S-Adenosyl-L-methionine <=> Cobalt-precorrin 5A + S-Adenosyl-L-homocysteine (R05810, EC 2.1.1.271). Catalysed by precorrin-4/cobalt-precorrin-4 C11-methyltransferase: cobM (V8247_01985).
- Cobalt-precorrin 5A <=> Cobalt-precorrin 5B. Cobalt-precorrin 5A + H2O <=> Cobalt-precorrin 5B + Acetaldehyde (R07772, EC 3.7.1.12). Catalysed by cobalt-precorrin 5A hydrolase / cobalt-factor III methyltransferase / precorrin-3B C17-methyltransferase: cobJ.
- Cobalt-dihydro-precorrin 6 <=> Cobalt-precorrin 7. Cobalt-dihydro-precorrin 6 + S-Adenosyl-L-methionine <=> Cobalt-precorrin 7 + S-Adenosyl-L-homocysteine + CO2 (R07774, EC 2.1.1.196). Catalysed by precorrin-6B C5,15-methyltransferase / cobalt-precorrin-6B C5,C15-methyltransferase: cbiE (V8247_01975).
- Cobalt-precorrin 7 <=> Cobalt-precorrin 8. Cobalt-precorrin 7 + S-Adenosyl-L-methionine <=> Cobalt-precorrin 8 + S-Adenosyl-L-homocysteine (R07775, EC 2.1.1.289). Catalysed by precorrin-6B C5,15-methyltransferase / cobalt-precorrin-6B C5,C15-methyltransferase: cbiE; cobalt-precorrin-7 (C5)-methyltransferase: cbiE (V8247_07595).
- Dolichyl phosphate D-mannose + [Protein]-L-serine <=> (Man)1 (Ser/Thr)1. Dolichyl phosphate D-mannose + [Protein]-L-serine <=> Dolichyl phosphate + G13027 (R07620, EC 2.4.1.109). Catalysed by dolichyl-phosphate-mannose-protein mannosyltransferase: V8247_05465.
- Precorrin 2 <=> Precorrin 3A. S-Adenosyl-L-methionine + Precorrin 2 <=> S-Adenosyl-L-homocysteine + Precorrin 3A + H+ (R03948, EC 2.1.1.130). Catalysed by precorrin-2/cobalt-factor-2 C20-methyltransferase: cobI.
- Precorrin 3B <=> Precorrin 4. S-Adenosyl-L-methionine + Precorrin 3B <=> S-Adenosyl-L-homocysteine + Precorrin 4 (R05180, EC 2.1.1.131). Catalysed by cobalt-precorrin 5A hydrolase / cobalt-factor III methyltransferase / precorrin-3B C17-methyltransferase: cobJ.
- Precorrin 4 <=> Precorrin 5. S-Adenosyl-L-methionine + Precorrin 4 <=> S-Adenosyl-L-homocysteine + Precorrin 5 (R05181, EC 2.1.1.133). Catalysed by precorrin-4/cobalt-precorrin-4 C11-methyltransferase: cobM.
- Precorrin 6Y <=> Precorrin 8X. 2 S-Adenosyl-L-methionine + Precorrin 6Y <=> 2 S-Adenosyl-L-homocysteine + Precorrin 8X + CO2 (R05149, EC 2.1.1.132). Catalysed by precorrin-6B C5,15-methyltransferase / cobalt-precorrin-6B C5,C15-methyltransferase: cbiE.
- Glycine <=> L-Serine. 5,10-Methylenetetrahydrofolate + Glycine + H2O <=> Tetrahydrofolate + L-Serine (R00945, EC 2.1.2.1). Catalysed by glycine hydroxymethyltransferase: glyA (V8247_01800).
- Malonyl-[acp] methyl ester <=> 3-Ketoglutaryl-[acp] methyl ester. Malonyl-[acp] methyl ester + Malonyl-[acyl-carrier protein] <=> 3-Ketoglutaryl-[acp] methyl ester + CO2 + Acyl-carrier protein (R10115, EC 2.3.1.179). Catalysed by 3-oxoacyl-[acyl-carrier-protein] synthase II: fabF.
- Glutaryl-[acp] methyl ester <=> 3-Ketopimeloyl-[acp] methyl ester. Glutaryl-[acp] methyl ester + Malonyl-[acyl-carrier protein] <=> 3-Ketopimeloyl-[acp] methyl ester + CO2 + Acyl-carrier protein (R10119, EC 2.3.1.179). Catalysed by 3-oxoacyl-[acyl-carrier-protein] synthase II: fabF.
- 2,5-Diamino-6-(5-phospho-D-ribosylamino)pyrimidin-4(3H)-one <=> 5-Amino-6-(5'-phosphoribosylamino)uracil. 2,5-Diamino-6-(5-phospho-D-ribosylamino)pyrimidin-4(3H)-one + H2O <=> 5-Amino-6-(5'-phosphoribosylamino)uracil + Ammonia (R03459, EC 3.5.4.26). Catalysed by diaminohydroxyphosphoribosylaminopyrimidine deaminase / 5-amino-6-(5-phosphoribosylamino)uracil reductase: ribD (V8247_07250).
- 5-Amino-6-(5'-phosphoribosylamino)uracil <=> 5-Amino-6-(5'-phospho-D-ribitylamino)uracil. 5-Amino-6-(5'-phospho-D-ribitylamino)uracil + NADP+ <=> 5-Amino-6-(5'-phosphoribosylamino)uracil + NADPH + H+ (R03458, EC 1.1.1.193). Catalysed by diaminohydroxyphosphoribosylaminopyrimidine deaminase / 5-amino-6-(5-phosphoribosylamino)uracil reductase: ribD.
- 5-Amino-6-(1-D-ribitylamino)uracil + L-3,4-Dihydroxybutan-2-one 4-phosphate <=> 6,7-Dimethyl-8-(D-ribityl)lumazine. 5-Amino-6-(1-D-ribitylamino)uracil + L-3,4-Dihydroxybutan-2-one 4-phosphate <=> 6,7-Dimethyl-8-(D-ribityl)lumazine + 2 H2O + Orthophosphate (R04457, EC 2.5.1.78). Catalysed by 6,7-dimethyl-8-ribityllumazine synthase: ribE (V8247_07235).
- Aminoimidazole ribotide <=> 4-Amino-2-methyl-5-(phosphooxymethyl)pyrimidine. Aminoimidazole ribotide + S-Adenosyl-L-methionine <=> 4-Amino-2-methyl-5-(phosphooxymethyl)pyrimidine + 5'-Deoxyadenosine + L-Methionine + Formate + CO (R03472, EC 4.1.99.17). Catalysed by phosphomethylpyrimidine synthase: thiC (V8247_00220).
- Thiamin monophosphate <=> Thiamin diphosphate. ATP + Thiamin monophosphate <=> ADP + Thiamin diphosphate (R00617, EC 2.7.4.16). Catalysed by thiamine-monophosphate kinase: thiL (V8247_01780).
- D-Fructose 6-phosphate <=> D-Mannose 6-phosphate. D-Mannose 6-phosphate <=> D-Fructose 6-phosphate (R00772, EC 5.3.1.8). Catalysed by glucose/mannose-6-phosphate isomerase: V8247_01460.
- Coenzyme M 7-mercaptoheptanoylthreonine-phosphate heterodisulfide <=> Coenzyme B + Coenzyme M. Coenzyme B + Coenzyme M + 2 Reduced ferredoxin + 2 H+ <=> Coenzyme M 7-mercaptoheptanoylthreonine-phosphate heterodisulfide + 2 Oxidized ferredoxin + 2 Hydrogen (R11943, EC 1.8.98.5). Catalysed by F420-non-reducing hydrogenase large subunit: V8247_08100; F420-non-reducing hydrogenase iron-sulfur subunit: V8247_08085; F420-non-reducing hydrogenase small subunit: V8247_08095.
- Coenzyme M 7-mercaptoheptanoylthreonine-phosphate heterodisulfide <=> Coenzyme B + Coenzyme M. Coenzyme B + Coenzyme M + 2 Reduced ferredoxin + 2 CO2 + 2 H+ <=> Coenzyme M 7-mercaptoheptanoylthreonine-phosphate heterodisulfide + 2 Oxidized ferredoxin + 2 Formate (R11944, EC 1.8.98.6). Catalysed by F420-non-reducing hydrogenase iron-sulfur subunit: V8247_08085.
- N-Acetyl-L-glutamate <=> N-Acetyl-L-glutamate 5-phosphate. ATP + N-Acetyl-L-glutamate <=> ADP + N-Acetyl-L-glutamate 5-phosphate (R02649, EC 2.7.2.8). Catalysed by acetylglutamate kinase: argB (V8247_00475).
- N-Acetyl-L-glutamate 5-phosphate <=> N-Acetyl-L-glutamate 5-semialdehyde. N-Acetyl-L-glutamate 5-semialdehyde + Orthophosphate + NADP+ <=> N-Acetyl-L-glutamate 5-phosphate + NADPH + H+ (R03443, EC 1.2.1.38). Catalysed by N-acetyl-gamma-glutamyl-phosphate reductase: argC (V8247_01745).
- Indoleglycerol phosphate <=> Indole. Indoleglycerol phosphate <=> Indole + D-Glyceraldehyde 3-phosphate (R02340, EC 4.2.1.20). Catalysed by tryptophan synthase alpha chain: trpA; tryptophan synthase beta chain: trpB; tryptophan synthase beta chain: V8247_08530.
- Pantetheine 4'-phosphate <=> Dephospho-CoA. ATP + Pantetheine 4'-phosphate <=> Diphosphate + Dephospho-CoA (R03035, EC 2.7.7.3). Catalysed by pantetheine-phosphate adenylyltransferase: coaD (V8247_01865).
- 7,8-Dihydroneopterin 3'-triphosphate <=> 6-Carboxy-5,6,7,8-tetrahydropterin. 7,8-Dihydroneopterin 3'-triphosphate + H2O <=> 6-Carboxy-5,6,7,8-tetrahydropterin + Acetaldehyde + Triphosphate (R09959, EC 4.1.2.50). Catalysed by 6-pyruvoyltetrahydropterin/6-carboxytetrahydropterin synthase: queD.
- Acetate <=> Acetyl-CoA. ATP + Acetate + CoA <=> AMP + Diphosphate + Acetyl-CoA (R00235, EC 6.2.1.1). Catalysed by acetyl-CoA synthetase: acs (V8247_01105).
- Acetyl-CoA <=> 5-Methyl-5,6,7,8-tetrahydromethanopterin. Acetyl-CoA + 5,6,7,8-Tetrahydromethanopterin <=> CoA + 5-Methyl-5,6,7,8-tetrahydromethanopterin + CO (R09096). Catalysed by acetyl-CoA decarbonylase/synthase, CODH/ACS complex subunit gamma: acsC (V8247_08640).
- CO2 <=> Formate. Formate + NADP+ <=> CO2 + NADPH + H+ (R00134, EC 1.17.1.10). Catalysed by formate dehydrogenase (NADP+) alpha subunit: fdhF (V8247_05800).
- 5,10-Methylenetetrahydrofolate <=> 5-Methyltetrahydrofolate. 5-Methyltetrahydrofolate + NAD+ <=> 5,10-Methylenetetrahydrofolate + NADH + H+ (R07168, EC 1.5.1.54). Catalysed by methylenetetrahydrofolate reductase (NADH): metF (V8247_06960).
- Tetrahydrofolate + Acetyl-CoA <=> CO + 5-Methyltetrahydrofolate. Tetrahydrofolate + Acetyl-CoA <=> 5-Methyltetrahydrofolate + CoA + CO (R10243, EC 2.3.1.169). Catalysed by acetyl-CoA decarbonylase/synthase, CODH/ACS complex subunit gamma: acsC; acetyl-CoA synthase: acsB (V8247_08635).
- IMP <=> Inosine. IMP + H2O <=> Inosine + Orthophosphate (R01126, EC 3.1.3.5). Catalysed by 5'/3'-nucleotidase: surE (V8247_07785).
- AMP <=> Adenosine. AMP + H2O <=> Adenosine + Orthophosphate (R00183, EC 3.1.3.5). Catalysed by 5'/3'-nucleotidase: surE.
- Thiamin monophosphate <=> Thiamine. Thiamin monophosphate + H2O <=> Thiamine + Orthophosphate (R02135, EC 3.1.3.100). Catalysed by ribosome biogenesis GTPase / thiamine phosphate phosphatase: rsgA (V8247_06035).
- (S)-Dihydroorotate <=> Orotate. (S)-Dihydroorotate + NAD+ <=> Orotate + H+ + NADH (R01869, EC 1.3.1.14). Catalysed by dihydroorotate dehydrogenase electron transfer subunit: V8247_00430.
- Orotate + 5-Phospho-alpha-D-ribose 1-diphosphate <=> Orotidine 5'-phosphate. Orotidine 5'-phosphate + Diphosphate <=> Orotate + 5-Phospho-alpha-D-ribose 1-diphosphate (R01870, EC 2.4.2.10). Catalysed by orotate phosphoribosyltransferase: pyrE (V8247_00320).
- Orotidine 5'-phosphate <=> UMP. Orotidine 5'-phosphate <=> UMP + CO2 (R00965, EC 4.1.1.23). Catalysed by orotidine-5'-phosphate decarboxylase: pyrF (V8247_04570).
- ADP-glucose <=> Amylose. ADP-glucose + Amylose <=> ADP + Amylose (R02421, EC 2.4.1.21). Catalysed by starch synthase: glgA (V8247_00845).
- Amylose <=> Starch (R02110, EC 2.4.1.18). Catalysed by 1,4-alpha-glucan branching enzyme: glgB (V8247_07680).
- L-Cystathionine <=> L-Cysteine. L-Cystathionine + H2O <=> L-Cysteine + Ammonia + 2-Oxobutanoate (R01001, EC 4.4.1.1). Catalysed by cystathionine gamma-lyase: V8247_03840.
- (2R)-3-Sulfolactate <=> 3-Sulfopyruvate. (2R)-3-Sulfolactate + NAD+ <=> 3-Sulfopyruvate + NADH + H+ (R07136, EC 1.1.1.37). Catalysed by malate dehydrogenase: mdh.
- L-Aspartate 4-semialdehyde <=> L-2,4-Diaminobutanoate. L-Glutamate + L-Aspartate 4-semialdehyde <=> 2-Oxoglutarate + L-2,4-Diaminobutanoate (R06977, EC 2.6.1.76). Catalysed by diaminobutyrate-2-oxoglutarate transaminase: ectB (V8247_03665).
- L-2,4-Diaminobutanoate <=> N(gamma)-Acetyldiaminobutyrate. L-2,4-Diaminobutanoate + Acetyl-CoA <=> N(gamma)-Acetyldiaminobutyrate + CoA (R06978, EC 2.3.1.178). Catalysed by L-2,4-diaminobutyric acid acetyltransferase: ectA (V8247_03670).
- L-Tyrosine <=> 3-(4-Hydroxyphenyl)pyruvate. L-Tyrosine + 2-Oxoglutarate <=> 3-(4-Hydroxyphenyl)pyruvate + L-Glutamate (R00734, EC 2.6.1.9). Catalysed by histidinol-phosphate aminotransferase: hisC.
- O-Phospho-L-homoserine <=> L-Threonine. O-Phospho-L-homoserine + H2O <=> L-Threonine + Orthophosphate (R01466, EC 4.2.3.1). Catalysed by threonine synthase: thrC (V8247_00870).
- Dephospho-CoA <=> CoA. ATP + Dephospho-CoA <=> ADP + CoA (R00130, EC 2.7.1.24). Catalysed by dephospho-CoA kinase: coaE (V8247_06330).
- GTP <=> (8S)-3',8-Cyclo-7,8-dihydroguanosine 5'-triphosphate. GTP + S-Adenosyl-L-methionine + Reduced acceptor <=> (8S)-3',8-Cyclo-7,8-dihydroguanosine 5'-triphosphate + 5'-Deoxyadenosine + L-Methionine + Acceptor (R09394, EC 4.1.99.22). Catalysed by GTP 3',8-cyclase: moaA (V8247_08550).
- (8S)-3',8-Cyclo-7,8-dihydroguanosine 5'-triphosphate <=> Precursor Z. (8S)-3',8-Cyclo-7,8-dihydroguanosine 5'-triphosphate + H2O <=> Precursor Z + Diphosphate (R11372, EC 4.6.1.17). Catalysed by cyclic pyranopterin monophosphate synthase: moaC (V8247_08555).
- D-Glucose 1-phosphate <=> dTDP-glucose. dTTP + D-Glucose 1-phosphate <=> Diphosphate + dTDP-glucose (R02328, EC 2.7.7.24). Catalysed by UDP-N-acetylglucosamine diphosphorylase / glucose-1-phosphate thymidylyltransferase / UDP-N-acetylgalactosamine diphosphorylase / glucosamine-1-phosphate N-acetyltransferase / galactosamine-1-phosphate N-acetyltransferase: glmU.
- D-erythro-3-Methylmalate <=> 2-Oxobutanoate. 2-Oxobutanoate + CO2 + NADH + H+ <=> D-erythro-3-Methylmalate + NAD+ (R00994, EC 1.1.1.85). Catalysed by 3-isopropylmalate dehydrogenase: leuB (V8247_08405).
- (S)-1-Pyrroline-5-carboxylate <=> L-Proline. L-Proline + NAD+ <=> (S)-1-Pyrroline-5-carboxylate + NADH + H+ (R01248, EC 1.5.1.2). Catalysed by pyrroline-5-carboxylate reductase: proC.
- GMP <=> Guanosine. GMP + H2O <=> Guanosine + Orthophosphate (R01227, EC 3.1.3.5). Catalysed by 5'/3'-nucleotidase: surE.
- 3-Phospho-D-glycerate <=> 3-Phosphonooxypyruvate. 3-Phospho-D-glycerate + NAD+ <=> 3-Phosphonooxypyruvate + NADH + H+ (R01513, EC 1.1.1.95). Catalysed by D-3-phosphoglycerate dehydrogenase / 2-oxoglutarate reductase: serA (V8247_08005).
- Chorismate <=> Prephenate (R01715, EC 5.4.99.5). Catalysed by chorismate mutase / prephenate dehydratase: pheA (V8247_05745).
- Prephenate <=> Phenylpyruvate. Prephenate <=> Phenylpyruvate + H2O + CO2 (R01373, EC 4.2.1.51). Catalysed by prephenate dehydratase: pheA (V8247_02720); chorismate mutase / prephenate dehydratase: pheA.
- Phenylpyruvate <=> L-Phenylalanine. L-Phenylalanine + 2-Oxoglutarate <=> Phenylpyruvate + L-Glutamate (R00694, EC 2.6.1.9). Catalysed by histidinol-phosphate aminotransferase: hisC.
- (2R,3S)-3-Isopropylmalate <=> (2S)-2-Isopropyl-3-oxosuccinate. (2R,3S)-3-Isopropylmalate + NAD+ <=> (2S)-2-Isopropyl-3-oxosuccinate + NADH + H+ (R04426, EC 1.1.1.85). Catalysed by 3-isopropylmalate dehydrogenase: leuB.
- L-Arogenate <=> L-Phenylalanine. L-Arogenate <=> L-Phenylalanine + H2O + CO2 (R00691, EC 4.2.1.51). Catalysed by prephenate dehydratase: pheA; chorismate mutase / prephenate dehydratase: pheA.
- CO <=> Acetyl-CoA. Acetyl-CoA + Tetrahydrosarcinapterin <=> CoA + 5-Methyl-H4SPT + CO (R10219). Catalysed by acetyl-CoA decarbonylase/synthase, CODH/ACS complex subunit gamma: acsC.
- Starch <=> D-Glucose 1-phosphate. Starch + Orthophosphate <=> Amylose + D-Glucose 1-phosphate (R02111, EC 2.4.1.1). Catalysed by glycogen phosphorylase: glgP (V8247_07690); 4-alpha-glucanotransferase: malQ (V8247_07685).
- Ubiquinone + NADH + H+ => Ubiquinol + NAD+. Ubiquinone + NADH + H+ + 4 H+ <=> Ubiquinol + NAD+ + 4 H+ (R11945, EC 7.1.1.2). Catalysed by NADH-quinone oxidoreductase subunit A: ndhC (V8247_09050); NADH-quinone oxidoreductase subunit E: V8247_08870; NADH-quinone oxidoreductase subunit H: nuoH (V8247_09070); NADH-quinone oxidoreductase subunit L: nuoL (V8247_09090); NADH-quinone oxidoreductase subunit M: V8247_09095; NADH-quinone oxidoreductase subunit N: V8247_09100; NAD(P)H-quinone oxidoreductase subunit 4L: nuoK (V8247_09085).
- D-Ribose 5-phosphate + D-Glyceraldehyde 3-phosphate + L-Glutamine <=> Pyridoxal phosphate. D-Ribose 5-phosphate + D-Glyceraldehyde 3-phosphate + L-Glutamine <=> Pyridoxal phosphate + L-Glutamate + 3 H2O + Orthophosphate (R10089, EC 4.3.3.6). Catalysed by pyridoxal 5'-phosphate synthase pdxS subunit: pdxS (V8247_05670); pyridoxal 5'-phosphate synthase pdxT subunit: pdxT (V8247_08000).
- Malonyl-[acyl-carrier protein] + Hexadecanoyl-[acp] <=> 3-Oxostearoyl-[acp]. Hexadecanoyl-[acp] + Malonyl-[acyl-carrier protein] <=> 3-Oxostearoyl-[acp] + Acyl-carrier protein + CO2 (R07762, EC 2.3.1.179). Catalysed by 3-oxoacyl-[acyl-carrier-protein] synthase II: fabF.
- CoA <=> Acyl-carrier protein. CoA + Apo-[acyl-carrier protein] <=> Adenosine 3',5'-bisphosphate + Acyl-carrier protein (R01625, EC 2.7.8.7). Catalysed by holo-[acyl-carrier protein] synthase: acpS (V8247_05795).
- Pantetheine 4'-phosphate <=> Dephospho-CoA. Dephospho-CoA + H2O <=> Pantetheine 4'-phosphate + AMP (R03036, EC 3.6.1.9). Catalysed by nucleoside triphosphate diphosphatase: mazG (V8247_04800).
- L-Glutamate <=> L-Glutamine. L-Glutamine + H2O <=> L-Glutamate + Ammonia (R00256, EC 3.5.1.2, 6.3.5.5). Catalysed by carbamoyl-phosphate synthase large subunit: carB; carbamoyl-phosphate synthase small subunit: carA; phosphoribosylformylglycinamidine synthase subunit PurQ / glutaminase: purQ.
- 2-Oxoglutarate <=> L-Glutamate. 2 L-Glutamate + NADP+ <=> L-Glutamine + 2-Oxoglutarate + NADPH + H+ (R00114, EC 1.4.1.13). Catalysed by glutamate synthase (NADPH) small chain: gltA.
- Ammonia <=> Hydroxylamine. Ammonia + NAD+ + H2O <=> Hydroxylamine + NADH + H+ (R00143, EC 1.7.99.1). Catalysed by hydroxylamine reductase: hcp (V8247_04925).
- Acetate <=> Acetyl adenylate. ATP + Acetate <=> Diphosphate + Acetyl adenylate (R00316, EC 6.2.1.1). Catalysed by acetyl-CoA synthetase: acs.
- Acetyl adenylate <=> Acetyl-CoA. Acetyl adenylate + CoA <=> AMP + Acetyl-CoA (R00236, EC 6.2.1.1). Catalysed by acetyl-CoA synthetase: acs.
- Acetyl phosphate <=> Acetate. Acetyl phosphate + H2O <=> Acetate + Orthophosphate (R00317, EC 3.6.1.7). Catalysed by acylphosphatase: V8247_06725.
- Pyruvate <=> L-Cysteine. L-Cysteine + H2O <=> Hydrogen sulfide + Pyruvate + Ammonia (R00782, EC 4.4.1.1). Catalysed by cystathionine gamma-lyase: V8247_03840.
- L-Cystine <=> Thiocysteine. L-Cystine + H2O <=> Pyruvate + Ammonia + Thiocysteine (R02408, EC 4.4.1.1). Catalysed by cystathionine gamma-lyase: V8247_03840.
- D-Alanine <=> D-Alanyl-D-alanine. ATP + 2 D-Alanine <=> ADP + Orthophosphate + D-Alanyl-D-alanine (R01150, EC 6.3.2.4). Catalysed by D-alanine-D-alanine ligase: V8247_01065.
- Phosphoenolpyruvate <=> Pyruvate. Nucleoside triphosphate + Pyruvate <=> NDP + Phosphoenolpyruvate (R02320, EC 2.7.1.40). Catalysed by pyruvate kinase: pyk.
- Oxaloacetate <=> L-Aspartate. L-Aspartate + H2O + Oxygen <=> Oxaloacetate + Ammonia + Hydrogen peroxide (R00357, EC 1.4.3.16). Catalysed by L-aspartate oxidase: nadB.
- D-Glutamate <=> D-Glutamine. D-Glutamine + H2O <=> D-Glutamate + Ammonia (R01579, EC 3.5.1.2). Catalysed by phosphoribosylformylglycinamidine synthase subunit PurQ / glutaminase: purQ.
- Glycerone phosphate <=> Methylglyoxal. Glycerone phosphate <=> Methylglyoxal + Orthophosphate (R01016, EC 4.2.3.3). Catalysed by methylglyoxal synthase: V8247_03620.
- GTP <=> GMP. GTP + H2O <=> GMP + Diphosphate (R00426, EC 3.6.1.9). Catalysed by nucleoside triphosphate diphosphatase: mazG.
- GDP <=> GTP. GTP + Pyruvate <=> GDP + Phosphoenolpyruvate (R00430, EC 2.7.1.40). Catalysed by pyruvate kinase: pyk.
- Guanine <=> GMP. GMP + Diphosphate <=> Guanine + 5-Phospho-alpha-D-ribose 1-diphosphate (R01229, EC 2.4.2.8). Catalysed by hypoxanthine phosphoribosyltransferase: hpt (V8247_07840).
- Xanthine <=> Xanthosine 5'-phosphate. Xanthosine 5'-phosphate + Diphosphate <=> Xanthine + 5-Phospho-alpha-D-ribose 1-diphosphate (R02142, EC 2.4.2.8). Catalysed by hypoxanthine phosphoribosyltransferase: hpt.
- Xanthosine 5'-phosphate <=> Xanthosine. Xanthosine 5'-phosphate + H2O <=> Xanthosine + Orthophosphate (R02719, EC 3.1.3.5). Catalysed by 5'/3'-nucleotidase: surE.
- dGTP <=> Deoxyguanosine. dGTP + H2O <=> Deoxyguanosine + Triphosphate (R01856, EC 3.1.5.1). Catalysed by dGTPase: V8247_08925.
- Deoxyguanosine <=> dGMP. dGMP + H2O <=> Deoxyguanosine + Orthophosphate (R01968, EC 3.1.3.5). Catalysed by 5'/3'-nucleotidase: surE.
- Tetrahydrofolate <=> 10-Formyltetrahydrofolate. 10-Formyltetrahydrofolate + H2O <=> Formate + Tetrahydrofolate (R00944, EC 3.5.1.10). Catalysed by formyltetrahydrofolate deformylase: purU (V8247_01245).
- Tetrahydrofolate <=> 10-Formyltetrahydrofolate. L-Methionyl-tRNA + 10-Formyltetrahydrofolate <=> Tetrahydrofolate + N-Formylmethionyl-tRNA (R03940, EC 2.1.2.9). Catalysed by methionyl-tRNA formyltransferase: fmt (V8247_04555).
- ATP <=> AMP. ATP + H2O <=> AMP + Diphosphate (R00087, EC 3.6.1.9). Catalysed by nucleoside triphosphate diphosphatase: mazG.
- dATP <=> dADP. dATP + Pyruvate <=> dADP + Phosphoenolpyruvate (R01138, EC 2.7.1.40). Catalysed by pyruvate kinase: pyk.
- dAMP <=> Deoxyadenosine. dAMP + H2O <=> Deoxyadenosine + Orthophosphate (R02088, EC 3.1.3.5). Catalysed by 5'/3'-nucleotidase: surE.
- Hypoxanthine <=> Adenine. Adenine + H2O <=> Hypoxanthine + Ammonia (R01244, EC 3.5.4.2). Catalysed by adenine deaminase: ade (V8247_07845).
- IMP <=> Hypoxanthine. IMP + Diphosphate <=> Hypoxanthine + 5-Phospho-alpha-D-ribose 1-diphosphate (R01132, EC 2.4.2.8). Catalysed by hypoxanthine phosphoribosyltransferase: hpt.
- Dimethylallyl diphosphate <=> tRNA containing 6-isopentenyladenosine. Dimethylallyl diphosphate + tRNA adenine <=> Diphosphate + tRNA containing 6-isopentenyladenosine (R01122, EC 2.5.1.75). Catalysed by tRNA dimethylallyltransferase: miaA (V8247_08240).
- 2-Oxobutanoate <=> Propanoyl-CoA. 2 Oxidized ferredoxin + 2-Oxobutanoate + CoA <=> 2 Reduced ferredoxin + Propanoyl-CoA + CO2 + 2 H+ (R01199, EC 1.2.7.1). Catalysed by pyruvate ferredoxin oxidoreductase beta subunit: porB.
- D-Fructose 1-phosphate <=> Glycerone phosphate. D-Fructose 1-phosphate <=> Glycerone phosphate + D-Glyceraldehyde (R02568, EC 4.1.2.13). Catalysed by fructose 1,6-bisphosphate aldolase/phosphatase: fbp.
- beta-D-Glucose <=> beta-D-Glucose 6-phosphate. ATP + beta-D-Glucose <=> ADP + beta-D-Glucose 6-phosphate (R01600, EC 2.7.1.2). Catalysed by glucokinase: V8247_03375.
- CTP <=> CMP. CTP + H2O <=> CMP + Diphosphate (R00515, EC 3.6.1.9). Catalysed by nucleoside triphosphate diphosphatase: mazG.
- CMP <=> Cytidine. CMP + H2O <=> Cytidine + Orthophosphate (R00511, EC 3.1.3.5). Catalysed by 5'/3'-nucleotidase: surE.
- dUDP <=> dUMP. ATP + dUMP <=> ADP + dUDP (R02098, EC 2.7.4.9). Catalysed by dTMP kinase: tmk.
- L-Lysine <=> (3S)-3,6-Diaminohexanoate (R00461, EC 5.4.3.2). Catalysed by lysine 2,3-aminomutase: V8247_01060.
- L-Serine <=> 5,10-Methylenetetrahydromethanopterin. L-Serine + 5,6,7,8-Tetrahydromethanopterin <=> 5,10-Methylenetetrahydromethanopterin + Glycine + H2O (R09099, EC 2.1.2.1). Catalysed by glycine hydroxymethyltransferase: glyA.
- Hydroxyproline <=> L-1-Pyrroline-3-hydroxy-5-carboxylate. Hydroxyproline + NAD+ <=> L-1-Pyrroline-3-hydroxy-5-carboxylate + NADH + H+ (R03291, EC 1.5.1.2). Catalysed by pyrroline-5-carboxylate reductase: proC.
- Hydroxyproline <=> L-1-Pyrroline-3-hydroxy-5-carboxylate. Hydroxyproline + NADP+ <=> L-1-Pyrroline-3-hydroxy-5-carboxylate + NADPH + H+ (R03293, EC 1.5.1.2). Catalysed by pyrroline-5-carboxylate reductase: proC.
- UMP <=> UTP. UTP + H2O <=> UMP + Diphosphate (R00662, EC 3.6.1.9). Catalysed by nucleoside triphosphate diphosphatase: mazG.
- UMP <=> Uridine. UMP + H2O <=> Uridine + Orthophosphate (R00963, EC 3.1.3.5). Catalysed by 5'/3'-nucleotidase: surE.
- UMP <=> Uracil. UMP + Diphosphate <=> Uracil + 5-Phospho-alpha-D-ribose 1-diphosphate (R00966, EC 2.4.2.9). Catalysed by pyrimidine operon attenuation protein / uracil phosphoribosyltransferase: pyrR (V8247_00405).
- Thiamin diphosphate <=> Thiamin monophosphate. Thiamin diphosphate + H2O <=> Thiamin monophosphate + Orthophosphate (R00615, EC 3.6.1.-). Catalysed by ribosome biogenesis GTPase / thiamine phosphate phosphatase: rsgA.
- UDP-glucose <=> D-Glucose 1-phosphate. UDP-glucose + H2O <=> UMP + D-Glucose 1-phosphate (R00287, EC 3.6.1.9). Catalysed by nucleoside triphosphate diphosphatase: mazG.
- Nicotinate D-ribonucleotide <=> Deamino-NAD+. Deamino-NAD+ + H2O <=> AMP + Nicotinate D-ribonucleotide (R03004, EC 3.6.1.9). Catalysed by nucleoside triphosphate diphosphatase: mazG.
- Nicotinate D-ribonucleotide <=> Nicotinate D-ribonucleoside. Nicotinate D-ribonucleotide + H2O <=> Nicotinate D-ribonucleoside + Orthophosphate (R03346, EC 3.1.3.5). Catalysed by 5'/3'-nucleotidase: surE.
- dGDP <=> dGTP. dGTP + Pyruvate <=> dGDP + Phosphoenolpyruvate (R01858, EC 2.7.1.40). Catalysed by pyruvate kinase: pyk.
- Formate <=> CO2. Formate + NAD+ <=> H+ + CO2 + NADH (R00519, EC 1.17.1.9). Catalysed by formate dehydrogenase major subunit: fdnG (V8247_04735), fdnG (V8247_06895); formate dehydrogenase iron-sulfur subunit: V8247_06900.
- Indole <=> L-Tryptophan. L-Serine + Indole <=> L-Tryptophan + H2O (R00674, EC 4.2.1.20). Catalysed by tryptophan synthase alpha chain: trpA; tryptophan synthase beta chain: trpB; tryptophan synthase beta chain: V8247_08530.
- D-Glucono-1,5-lactone <=> D-Glucose. D-Glucose + NADP+ <=> D-Glucono-1,5-lactone + NADPH + H+ (R07147, EC 1.1.1.359). Catalysed by aldose 1-dehydrogenase [NAD(P)+]: V8247_00310.
- O-Phospho-L-serine <=> L-Cysteine. O-Phospho-L-serine + Hydrogen sulfide <=> L-Cysteine + Orthophosphate (R07274, EC 2.5.1.47). Catalysed by cysteine synthase: cysK.
- dTTP <=> dTMP. dTTP + H2O <=> dTMP + Diphosphate (R11323, EC 3.6.1.9). Catalysed by nucleoside triphosphate diphosphatase: mazG.
- Thymidine <=> dTMP. dTMP + H2O <=> Thymidine + Orthophosphate (R01569, EC 3.1.3.5). Catalysed by 5'/3'-nucleotidase: surE.
- Maltose <=> D-Glucose. Amylose + n D-Glucose <=> n Maltose (R05196, EC 2.4.1.25). Catalysed by 4-alpha-glucanotransferase: malQ.
- Propanoate <=> Propanoyl-CoA. ATP + Propanoate + CoA <=> AMP + Diphosphate + Propanoyl-CoA (R00925, EC 6.2.1.1). Catalysed by acetyl-CoA synthetase: acs.
- D-Tagatose 1,6-bisphosphate <=> D-Glyceraldehyde 3-phosphate. D-Tagatose 1,6-bisphosphate <=> Glycerone phosphate + D-Glyceraldehyde 3-phosphate (R01069, EC 4.1.2.40). Catalysed by tagatose 1,6-diphosphate aldolase: V8247_02170.
- sn-Glycerol 3-phosphate <=> Glycerone phosphate. sn-Glycerol 3-phosphate + NAD+ <=> Glycerone phosphate + NADH + H+ (R00842, EC 1.1.1.94). Catalysed by glycerol-3-phosphate dehydrogenase (NAD(P)+): V8247_05170.
- sn-Glycerol 3-phosphate <=> Glycerone phosphate. sn-Glycerol 3-phosphate + NADP+ <=> Glycerone phosphate + NADPH + H+ (R00844, EC 1.1.1.94). Catalysed by glycerol-3-phosphate dehydrogenase (NAD(P)+): V8247_05170.
- D-Glucose 6-phosphate <=> D-Glucose. ATP + D-Glucose <=> ADP + D-Glucose 6-phosphate (R00299, EC 2.7.1.2). Catalysed by glucokinase: V8247_03375.
- D-Glucose 6-phosphate <=> D-Fructose 6-phosphate (R00771, EC 5.3.1.9). Catalysed by glucose/mannose-6-phosphate isomerase: V8247_01460.
- D-Glucose 6-phosphate <=> 1D-myo-Inositol 3-phosphate (R07324, EC 5.5.1.4). Catalysed by myo-inositol-1-phosphate synthase: V8247_07305.
- ITP <=> IMP. ITP + H2O <=> IMP + Diphosphate (R00720, EC 3.6.1.66, 3.6.1.8). Catalysed by nucleoside triphosphate diphosphatase: mazG.
- ITP <=> IDP. ATP + IDP <=> ADP + ITP (R00722, EC 2.7.4.6). Catalysed by nucleoside-diphosphate kinase: ndk.
- Deoxycytidine <=> dCMP. dCMP + H2O <=> Deoxycytidine + Orthophosphate (R01664, EC 3.1.3.5). Catalysed by 5'/3'-nucleotidase: surE.
- Nicotinamide-beta-riboside <=> Nicotinamide D-ribonucleotide. Nicotinamide D-ribonucleotide + H2O <=> Nicotinamide-beta-riboside + Orthophosphate (R02323, EC 3.1.3.5). Catalysed by 5'/3'-nucleotidase: surE.
- Nicotinamide D-ribonucleotide <=> NAD+. NAD+ + H2O <=> AMP + Nicotinamide D-ribonucleotide (R00103, EC 3.6.1.9). Catalysed by nucleoside triphosphate diphosphatase: mazG.
- Nicotinamide D-ribonucleotide <=> NAD+. ATP + Nicotinamide D-ribonucleotide <=> Diphosphate + NAD+ (R00137, EC 2.7.7.18). Catalysed by nicotinate-nucleotide adenylyltransferase: nadD.
- Deoxyuridine <=> dUMP. dUMP + H2O <=> Deoxyuridine + Orthophosphate (R02102, EC 3.1.3.5). Catalysed by 5'/3'-nucleotidase: surE.
- beta-D-Fructose 6-phosphate <=> alpha-D-Glucose 6-phosphate. alpha-D-Glucose 6-phosphate <=> beta-D-Fructose 6-phosphate (R02740, EC 5.3.1.9). Catalysed by glucose/mannose-6-phosphate isomerase: V8247_01460.
- 3'-AMP <=> Adenosine. 3'-AMP + H2O <=> Adenosine + Orthophosphate (R01562, EC 3.1.3.6). Catalysed by 5'/3'-nucleotidase: surE.
- 3'-UMP <=> Uridine. 3'-UMP + H2O <=> Uridine + Orthophosphate (R01877, EC 3.1.3.6). Catalysed by 5'/3'-nucleotidase: surE.
- Carbamate <=> Carbamoyl phosphate. ATP + Carbamate <=> ADP + Carbamoyl phosphate (R01395, EC 6.3.5.5). Catalysed by carbamoyl-phosphate synthase large subunit: carB; carbamoyl-phosphate synthase small subunit: carA.
- D-Allose 6-phosphate <=> D-Allulose 6-phosphate (R09030, EC 5.3.1.6). Catalysed by ribose 5-phosphate isomerase B: rpiB.
- Hydrogen selenide <=> Selenophosphoric acid. ATP + Hydrogen selenide + H2O <=> AMP + Selenophosphoric acid + Orthophosphate (R03595, EC 2.7.9.3). Catalysed by selenide, water dikinase: selD (V8247_02625).
- Selenophosphoric acid <=> L-Selenocysteinyl-tRNA(Sec). L-Seryl-tRNA(Sec) + Selenophosphoric acid <=> L-Selenocysteinyl-tRNA(Sec) + Orthophosphate (R08219, EC 2.9.1.1). Catalysed by L-seryl-tRNA(Ser) seleniumtransferase: selA (V8247_02620).
- Glutaminyl-tRNA <=> L-Glutamyl-tRNA(Gln). Glutaminyl-tRNA + L-Glutamate + Orthophosphate + ADP <=> L-Glutamyl-tRNA(Gln) + L-Glutamine + ATP + H2O (R03905, EC 6.3.5.7). Catalysed by aspartyl-tRNA(Asn)/glutamyl-tRNA(Gln) amidotransferase subunit A: gatA (V8247_01345); aspartyl-tRNA(Asn)/glutamyl-tRNA(Gln) amidotransferase subunit B: gatB (V8247_02765); aspartyl-tRNA(Asn)/glutamyl-tRNA(Gln) amidotransferase subunit C: gatC (V8247_01340).
- 3'-CMP <=> Cytidine. 3'-CMP + H2O <=> Cytidine + Orthophosphate (R02370, EC 3.1.3.6). Catalysed by 5'/3'-nucleotidase: surE.
- Se-Methyl-L-selenocysteine <=> Methaneselenol. Se-Methyl-L-selenocysteine + H2O <=> Pyruvate + Ammonia + Methaneselenol (R09366, EC 4.4.1.1). Catalysed by cystathionine gamma-lyase: V8247_03840.
- L-Selenomethionine <=> Methaneselenol. L-Selenomethionine + H2O <=> Methaneselenol + Ammonia + 2-Oxobutanoate (R04770, EC 4.4.1.1). Catalysed by cystathionine gamma-lyase: V8247_03840.
- L-Selenomethionine <=> Selenomethionyl-tRNA(Met). ATP + L-Selenomethionine + tRNA(Met) <=> AMP + Diphosphate + Selenomethionyl-tRNA(Met) (R04773, EC 6.1.1.10). Catalysed by methionyl-tRNA synthetase: metG (V8247_02310).
- Guanosine 3'-phosphate <=> Guanosine. Guanosine 3'-phosphate + H2O <=> Guanosine + Orthophosphate (R02148, EC 3.1.3.6). Catalysed by 5'/3'-nucleotidase: surE.
- Cobalt-precorrin 3 <=> Cobalt-precorrin 4. Cobalt-precorrin 3 + S-Adenosyl-L-methionine <=> Cobalt-precorrin 4 + S-Adenosyl-L-homocysteine (R05809, EC 2.1.1.131). Catalysed by cobalt-precorrin 5A hydrolase / cobalt-factor III methyltransferase / precorrin-3B C17-methyltransferase: cobJ.
- L-Allothreonine <=> Glycine. L-Allothreonine <=> Glycine + Acetaldehyde (R06171, EC 4.1.2.49). Catalysed by L-allo-threonine aldolase: ltaE (V8247_03630).
- Acyl-[acyl-carrier protein] <=> Acyl phosphate. Acyl-[acyl-carrier protein] + Orthophosphate <=> Acyl phosphate + Acyl-carrier protein (R12240, EC 2.3.1.274). Catalysed by phosphate acyltransferase: plsX (V8247_08790).
- Acyl-[acyl-carrier protein] + Malonyl-[acyl-carrier protein] <=> 3-Oxoacyl-[acyl-carrier protein] + CO2 + Acyl-carrier protein (R02768, EC 2.3.1.179). Catalysed by 3-oxoacyl-[acyl-carrier-protein] synthase II: fabF.

[Other genes on the map]
- V8247_07425: F0F1 ATP synthase subunit A [K02108]
- atpF (V8247_07435): F-type H+-transporting ATPase subunit b [K02109]
- atpE (V8247_07430): F-type H+-transporting ATPase subunit c [K02110]
- atpA (V8247_07445): F-type H+/Na+-transporting ATPase subunit alpha [K02111; EC 7.1.2.2, 7.2.2.1]
- atpD (V8247_07455): F-type H+/Na+-transporting ATPase subunit beta [K02112; EC 7.1.2.2, 7.2.2.1]
- atpG (V8247_07450): F-type H+-transporting ATPase subunit gamma [K02115]

[Modules complete in this genome]
- Lysine biosynthesis, DAP aminotransferase pathway, aspartate => lysine (M00527)
- Valine/isoleucine biosynthesis, pyruvate => valine / 2-oxobutanoate => isoleucine (M00019)
- Cysteine biosynthesis, serine => cysteine (M00021)
- Shikimate pathway, phosphoenolpyruvate + erythrose-4P => chorismate (M00022)
- Tryptophan biosynthesis, chorismate => tryptophan (M00023)
- Ornithine biosynthesis, glutamate => ornithine (M00028)
- Adenine ribonucleotide biosynthesis, IMP => ADP,ATP (M00049)
- Ectoine biosynthesis, aspartate => ectoine (M00033)
- Glycolysis, core module involving three-carbon compounds (M00002)
- Pentose phosphate pathway, non-oxidative phase, fructose-6P => ribose-5P (M00007)
- Proline biosynthesis, glutamate => proline (M00015)
- Coenzyme A biosynthesis, pantothenate => CoA (M00120)
- F-type ATPase, prokaryotes and chloroplasts (M00157)
- Leucine biosynthesis, 2-oxoisovalerate => 2-oxoisocaproate (M00432)
- Glycogen biosynthesis, glucose-1P => glycogen/starch (M00854)
- Pyridoxal phosphate biosynthesis, R5P + glyceraldehyde-3P + glutamine => pyridoxal-P (M00916)
